Carbon metabolism - Parabacteroides distasonis
KEGG pathway pdi01200
Organism: Parabacteroides distasonis (Prokaryotes > Bacteria > Bacteroidota > Parabacteroides)
Genes are placed on KEGG's reference pathway by orthology. The organism may not use every step.
Class: Pathway map

Carbon metabolism is the most basic aspect of life. This map presents an overall view of central carbon metabolism, where the number of carbons is shown for each compound denoted by a circle, excluding a cofactor (CoA, CoM, THF, or THMPT) that is replaced by an asterisk. The map contains carbon utilization pathways of glycolysis (map00010), pentose phosphate pathway (map00030), and citrate cycle (map00020), and six known carbon fixation pathways (map00710 and map00720) as well as some pathways of methane metabolism (map00680). The six carbon fixation pathways are: (1) reductive pentose phosphate cycle (Calvin cycle) in plants and cyanobacteria that perform oxygenic photosynthesis, (2) reductive citrate cycle in photosynthetic green sulfur bacteria and some chemolithoautotrophs, (3) 3-hydroxypropionate bi-cycle in photosynthetic green nonsulfur bacteria, two variants of 4-hydroxybutyrate pathways in Crenarchaeota called (4) hydroxypropionate-hydroxybutyrate cycle and (5) dicarboxylate-hydroxybutyrate cycle, and (6) reductive acetyl-CoA pathway in methanogenic bacteria.

## Pentose phosphate pathway (Pentose phosphate cycle) (module M00004, complete in this genome)
(1) beta-D-Glucose 6-phosphate => D-Glucono-1,5-lactone 6-phosphate. beta-D-Glucose 6-phosphate + NADP+ <=> D-Glucono-1,5-lactone 6-phosphate + NADPH + H+ (R02736, EC 1.1.1.363, 1.1.1.49). Catalysed by glucose-6-phosphate 1-dehydrogenase: BDI_0647. Alternatively: beta-D-Glucose 6-phosphate + NAD+ <=> D-Glucono-1,5-lactone 6-phosphate + NADH + H+ (R10907, EC 1.1.1.363). Catalysed by glucose-6-phosphate 1-dehydrogenase: BDI_0647.
(2) D-Glucono-1,5-lactone 6-phosphate => 6-Phospho-D-gluconate. D-Glucono-1,5-lactone 6-phosphate + H2O <=> 6-Phospho-D-gluconate (R02035, EC 3.1.1.31). Catalysed by 6-phosphogluconolactonase: BDI_0648.
(3) 6-Phospho-D-gluconate => D-Ribulose 5-phosphate. 6-Phospho-D-gluconate + NADP+ <=> D-Ribulose 5-phosphate + CO2 + NADPH + H+ (R01528, EC 1.1.1.44). Catalysed by 6-phosphogluconate dehydrogenase: BDI_0646. Alternatively: 6-Phospho-D-gluconate + NAD+ <=> D-Ribulose 5-phosphate + CO2 + NADH + H+ (R10221, EC 1.1.1.343). Catalysed by 6-phosphogluconate dehydrogenase: BDI_0646.
(4) D-Ribulose 5-phosphate <=> D-Xylulose 5-phosphate (R01529, EC 5.1.3.1). Catalysed by ribulose-phosphate 3-epimerase: BDI_1349, BDI_1695.
(5) From the product of step 3: D-Ribulose 5-phosphate <=> D-Ribose 5-phosphate. D-Ribose 5-phosphate <=> D-Ribulose 5-phosphate (R01056, EC 5.3.1.6). Catalysed by ribose 5-phosphate isomerase A: BDI_2118; ribose 5-phosphate isomerase B: BDI_1669.
(6) D-Ribose 5-phosphate + D-Xylulose 5-phosphate <=> Sedoheptulose 7-phosphate + D-Glyceraldehyde 3-phosphate. Sedoheptulose 7-phosphate + D-Glyceraldehyde 3-phosphate <=> D-Ribose 5-phosphate + D-Xylulose 5-phosphate (R01641, EC 2.2.1.1). Catalysed by transketolase: BDI_1668.
(7) Sedoheptulose 7-phosphate + D-Glyceraldehyde 3-phosphate <=> D-Erythrose 4-phosphate + D-Fructose 6-phosphate (R08575, EC 2.2.1.2). Catalysed by transaldolase: BDI_2999.
(8) D-Erythrose 4-phosphate + D-Xylulose 5-phosphate <=> D-Fructose 6-phosphate + D-Glyceraldehyde 3-phosphate. D-Fructose 6-phosphate + D-Glyceraldehyde 3-phosphate <=> D-Erythrose 4-phosphate + D-Xylulose 5-phosphate (R01067, EC 2.2.1.1). Catalysed by transketolase: BDI_1668.
(9) D-Fructose 6-phosphate <=> alpha-D-Glucose 6-phosphate. alpha-D-Glucose 6-phosphate <=> D-Fructose 6-phosphate (R13199, EC 5.3.1.9). Catalysed by glucose-6-phosphate isomerase: BDI_0148; glucose-6-phosphate isomerase, archaeal: BDI_3291, BDI_3293.
(10) alpha-D-Glucose 6-phosphate <=> beta-D-Glucose 6-phosphate (R02739, EC 5.3.1.9). Catalysed by glucose-6-phosphate isomerase: BDI_0148; glucose-6-phosphate isomerase, archaeal: BDI_3291, BDI_3293.

## Glycolysis (Embden-Meyerhof pathway), glucose => pyruvate (module M00001, complete in this genome)
(1) alpha-D-Glucose => alpha-D-Glucose 6-phosphate. ATP + alpha-D-Glucose <=> ADP + alpha-D-Glucose 6-phosphate (R01786, EC 2.7.1.1, 2.7.1.2). Catalysed by hexokinase: BDI_1250; glucokinase: BDI_1628, BDI_1749, BDI_1863, BDI_2878, BDI_3292, BDI_3589.
(2) alpha-D-Glucose 6-phosphate <=> D-Fructose 6-phosphate. Reaction R13199 (BDI_0148, BDI_3291, BDI_3293), as in step 9 of module M00004.
(3) D-Fructose 6-phosphate => D-Fructose 1,6-bisphosphate. ATP + D-Fructose 6-phosphate <=> ADP + D-Fructose 1,6-bisphosphate (R00756, EC 2.7.1.11). Catalysed by 6-phosphofructokinase 1: BDI_3741; ATP-dependent phosphofructokinase / diphosphate-dependent phosphofructokinase: BDI_2830.
(4) D-Fructose 1,6-bisphosphate <=> Glycerone phosphate + D-Glyceraldehyde 3-phosphate (R01068, EC 4.1.2.13). Catalysed by fructose-bisphosphate aldolase, class II: BDI_1944; fructose-bisphosphate aldolase, class I: BDI_1480.
(5) Glycerone phosphate <=> D-Glyceraldehyde 3-phosphate. D-Glyceraldehyde 3-phosphate <=> Glycerone phosphate (R01015, EC 5.3.1.1). Catalysed by triosephosphate isomerase (TIM): BDI_2695.
(6) D-Glyceraldehyde 3-phosphate <=> 3-Phospho-D-glyceroyl phosphate. D-Glyceraldehyde 3-phosphate + Orthophosphate + NAD+ <=> 3-Phospho-D-glyceroyl phosphate + NADH + H+ (R01061, EC 1.2.1.12). Catalysed by glyceraldehyde 3-phosphate dehydrogenase (phosphorylating): BDI_0287.
(7) 3-Phospho-D-glyceroyl phosphate <=> 3-Phospho-D-glycerate. ATP + 3-Phospho-D-glycerate <=> ADP + 3-Phospho-D-glyceroyl phosphate (R01512, EC 2.7.2.3). Catalysed by phosphoglycerate kinase: BDI_0672.
(8) 3-Phospho-D-glycerate <=> 2-Phospho-D-glycerate. 2-Phospho-D-glycerate <=> 3-Phospho-D-glycerate (R01518, EC 5.4.2.11, 5.4.2.12). Catalysed by 2,3-bisphosphoglycerate-dependent phosphoglycerate mutase: BDI_0596; 2,3-bisphosphoglycerate-independent phosphoglycerate mutase: BDI_2656; 2,3-bisphosphoglycerate-independent phosphoglycerate mutase: BDI_0260.
(9) 2-Phospho-D-glycerate <=> Phosphoenolpyruvate. 2-Phospho-D-glycerate <=> Phosphoenolpyruvate + H2O (R00658, EC 4.2.1.11). Catalysed by enolase 1/2/3: BDI_2351, BDI_3395.
(10) Phosphoenolpyruvate => Pyruvate. ATP + Pyruvate <=> ADP + Phosphoenolpyruvate (R00200, EC 2.7.1.40). Catalysed by pyruvate kinase: BDI_3302.

## Glycine cleavage system (module M00621, complete in this genome)
(1) Glycine + Lipoylprotein <=> [Protein]-S8-aminomethyldihydrolipoyllysine + CO2 (R03425, EC 1.4.4.2). Catalysed by glycine cleavage system P protein (glycine dehydrogenase): BDI_0467.
(2) [Protein]-S8-aminomethyldihydrolipoyllysine + Tetrahydrofolate <=> Dihydrolipoylprotein + 5,10-Methylenetetrahydrofolate + Ammonia (R04125, EC 2.1.2.10). Catalysed by glycine cleavage system T protein (aminomethyltransferase): BDI_0312.
(3) Dihydrolipoylprotein => Lipoylprotein. Dihydrolipoylprotein + NAD+ <=> Lipoylprotein + NADH + H+ (R03815, EC 1.8.1.4). Catalysed by dihydrolipoyl dehydrogenase: BDI_0690, BDI_3052.
(4) From the substrate of step 2: Glycine + Tetrahydrofolate => Ammonia + 5,10-Methylenetetrahydrofolate. Glycine + Tetrahydrofolate + NAD+ <=> 5,10-Methylenetetrahydrofolate + Ammonia + CO2 + NADH + H+ (R01221, EC 1.4.1.27). Catalysed by glycine cleavage system P protein (glycine dehydrogenase): BDI_0467; dihydrolipoyl dehydrogenase: BDI_0690, BDI_3052; glycine cleavage system T protein (aminomethyltransferase): BDI_0312; glycine cleavage system H protein: BDI_3171.

## Serine biosynthesis, glycerate-3P => serine (module M00020, complete in this genome)
(1) 3-Phospho-D-glycerate => 3-Phosphonooxypyruvate. 3-Phospho-D-glycerate + NAD+ <=> 3-Phosphonooxypyruvate + NADH + H+ (R01513, EC 1.1.1.95). Catalysed by D-3-phosphoglycerate dehydrogenase / 2-oxoglutarate reductase: BDI_0506.
(2) 3-Phosphonooxypyruvate => O-Phospho-L-serine. O-Phospho-L-serine + 2-Oxoglutarate <=> 3-Phosphonooxypyruvate + L-Glutamate (R04173, EC 2.6.1.52). Catalysed by phosphoserine aminotransferase: BDI_0505.
(3) O-Phospho-L-serine => L-Serine. O-Phospho-L-serine + H2O <=> L-Serine + Orthophosphate (R00582, EC 3.1.3.3). Catalysed by phosphoserine phosphatase: BDI_1107.

## Citrate cycle, first carbon oxidation, oxaloacetate => 2-oxoglutarate (module M00010, complete in this genome)
(1) Oxaloacetate + Acetyl-CoA <=> Citrate. Citrate + CoA <=> Acetyl-CoA + H2O + Oxaloacetate (R00351, EC 2.3.3.1, 2.3.3.5). Catalysed by citrate synthase: BDI_1076.
(2) Citrate => Isocitrate. Citrate <=> cis-Aconitate + H2O (R01325, EC 4.2.1.3). Catalysed by aconitate hydratase: BDI_1074. Then: Isocitrate <=> cis-Aconitate + H2O (R01900, EC 4.2.1.3). Catalysed by aconitate hydratase: BDI_1074. Alternatively: Citrate <=> Isocitrate (R01324, EC 4.2.1.3). Catalysed by aconitate hydratase: BDI_1074.
(3) Isocitrate => 2-Oxoglutarate. Isocitrate + NADP+ <=> Oxalosuccinate + NADPH + H+ (R01899, EC 1.1.1.42). Catalysed by isocitrate dehydrogenase: BDI_1075. Then: Oxalosuccinate <=> 2-Oxoglutarate + CO2 (R00268, EC 1.1.1.42). Catalysed by isocitrate dehydrogenase: BDI_1075. Alternatively: Isocitrate + NADP+ <=> 2-Oxoglutarate + CO2 + NADPH + H+ (R00267, EC 1.1.1.42). Catalysed by isocitrate dehydrogenase: BDI_1075.

## Cysteine biosynthesis, serine => cysteine (module M00021, complete in this genome)
(1) L-Serine => O-Acetyl-L-serine. L-Serine + Acetyl-CoA <=> O-Acetyl-L-serine + CoA (R00586, EC 2.3.1.30). Catalysed by serine O-acetyltransferase: BDI_0040, BDI_1041, BDI_3092.
(2) O-Acetyl-L-serine + Hydrogen sulfide => L-Cysteine. O-Acetyl-L-serine + Hydrogen sulfide <=> L-Cysteine + Acetate (R00897, EC 2.5.1.47). Catalysed by cysteine synthase: BDI_0970.

## Phosphate acetyltransferase-acetate kinase pathway, acetyl-CoA => acetate (module M00579, complete in this genome)
(1) Acetyl-CoA <=> Acetyl phosphate. Acetyl-CoA + Orthophosphate <=> CoA + Acetyl phosphate (R00230, EC 2.3.1.8). Catalysed by phosphate acetyltransferase: BDI_3369.
(2) Acetyl phosphate <=> Acetate. ATP + Acetate <=> ADP + Acetyl phosphate (R00315, EC 2.7.2.1). Catalysed by acetate kinase: BDI_3370.

## CAM (Crassulacean acid metabolism), light (module M00169, complete in this genome)
(1) (S)-Malate <=> Pyruvate + CO2. (S)-Malate + NADP+ <=> Pyruvate + CO2 + NADPH + H+ (R00216, EC 1.1.1.40). Catalysed by malate dehydrogenase (oxaloacetate-decarboxylating)(NADP+): BDI_1733.
(2) Pyruvate => Phosphoenolpyruvate. ATP + Pyruvate + Orthophosphate <=> AMP + Phosphoenolpyruvate + Diphosphate (R00206, EC 2.7.9.1). Catalysed by pyruvate, orthophosphate dikinase: BDI_1031.

## Reductive citrate cycle (Arnon-Buchanan cycle) (module M00173, partly present)
(1) Acetyl-CoA <=> Pyruvate. 2 Reduced ferredoxin + Acetyl-CoA + CO2 + 2 H+ <=> 2 Oxidized ferredoxin + Pyruvate + CoA (R01196, EC 1.2.7.11). Catalysed by 2-oxoglutarate/2-oxoacid ferredoxin oxidoreductase subunit alpha: BDI_1391, BDI_2807; 2-oxoglutarate/2-oxoacid ferredoxin oxidoreductase subunit beta: BDI_1392, BDI_2806.
(2) Pyruvate => Phosphoenolpyruvate. Reaction R00206 (BDI_1031), as in step 2 of module M00169.
(3) Phosphoenolpyruvate => Oxaloacetate. Reaction R00345. No gene is listed for this step.
- Alternative to steps 2-3: Pyruvate => Oxaloacetate. ATP + Pyruvate + HCO3- <=> ADP + Orthophosphate + Oxaloacetate (R00344, EC 6.4.1.1). Catalysed by pyruvate carboxylase subunit B: BDI_2683.
(4) Oxaloacetate <=> (S)-Malate. (S)-Malate + NAD+ <=> Oxaloacetate + NADH + H+ (R00342, EC 1.1.1.37). Catalysed by malate dehydrogenase: BDI_0389, BDI_0711.
(5) (S)-Malate <=> Fumarate. (S)-Malate <=> Fumarate + H2O (R01082, EC 4.2.1.2). Catalysed by fumarate hydratase, class I: BDI_2765; fumarate hydratase, class II: BDI_1650.
(6) Fumarate <=> Succinate. Quinone + Succinate <=> Hydroquinone + Fumarate (R02164, EC 1.3.5.1). Catalysed by succinate dehydrogenase flavoprotein subunit: BDI_3209; succinate dehydrogenase iron-sulfur subunit: BDI_3208; succinate dehydrogenase cytochrome b subunit: BDI_3210.
(7) Succinate <=> Succinyl-CoA. Reaction R00405. No gene is listed for this step.
(8) Succinyl-CoA <=> 2-Oxoglutarate. 2 Reduced ferredoxin + Succinyl-CoA + CO2 + 2 H+ <=> 2 Oxidized ferredoxin + 2-Oxoglutarate + CoA (R01197, EC 1.2.7.11, 1.2.7.3). Catalysed by 2-oxoglutarate/2-oxoacid ferredoxin oxidoreductase subunit alpha: BDI_1391, BDI_2807; 2-oxoglutarate/2-oxoacid ferredoxin oxidoreductase subunit beta: BDI_1392, BDI_2806; 2-oxoglutarate ferredoxin oxidoreductase subunit gamma: BDI_1393.
(9) 2-Oxoglutarate <=> Isocitrate. Reaction R00267 (BDI_1075), as in step 3 of module M00010.
(10) Isocitrate => cis-Aconitate. Reaction R01900 (BDI_1074), as in step 2 of module M00010.
(11) cis-Aconitate => Citrate. Reaction R01325 (BDI_1074), as in step 2 of module M00010.
(12) Citrate => (3S)-Citryl-CoA. Reaction R01322. No gene is listed for this step.
(13) (3S)-Citryl-CoA => Oxaloacetate + Acetyl-CoA. Reaction R00354. No gene is listed for this step.

## Semi-phosphorylative Entner-Doudoroff pathway, gluconate => glycerate-3P (module M00308, partly present)
(1) D-Gluconic acid => 2-Dehydro-3-deoxy-D-gluconate. Reaction R01538. No gene is listed for this step.
(2) 2-Dehydro-3-deoxy-D-gluconate => 2-Dehydro-3-deoxy-6-phospho-D-gluconate. ATP + 2-Dehydro-3-deoxy-D-gluconate <=> ADP + 2-Dehydro-3-deoxy-6-phospho-D-gluconate (R01541, EC 2.7.1.45). Catalysed by 2-dehydro-3-deoxygluconokinase: BDI_3186.
(3) 2-Dehydro-3-deoxy-6-phospho-D-gluconate <=> D-Glyceraldehyde 3-phosphate + Pyruvate (R05605, EC 4.1.2.14). Catalysed by 2-dehydro-3-deoxyphosphogluconate aldolase / (4S)-4-hydroxy-2-oxoglutarate aldolase: BDI_3185.
(4) D-Glyceraldehyde 3-phosphate <=> 3-Phospho-D-glyceroyl phosphate. Reaction R01061 (BDI_0287), as in step 6 of module M00001.
(5) 3-Phospho-D-glyceroyl phosphate <=> 3-Phospho-D-glycerate. Reaction R01512 (BDI_0672), as in step 7 of module M00001.

## Propanoyl-CoA metabolism, propanoyl-CoA => succinyl-CoA (module M00741, partly present)
(1) Propanoyl-CoA => (S)-Methylmalonyl-CoA. ATP + Propanoyl-CoA + HCO3- <=> ADP + Orthophosphate + (S)-Methylmalonyl-CoA (R01859, EC 6.4.1.3). Catalysed by propionyl-CoA carboxylase beta subunit: BDI_0075.
(2) (S)-Methylmalonyl-CoA => (R)-Methylmalonyl-CoA. (R)-Methylmalonyl-CoA <=> (S)-Methylmalonyl-CoA (R02765, EC 5.1.99.1). Catalysed by methylmalonyl-CoA/ethylmalonyl-CoA epimerase: BDI_0164.
(3) (R)-Methylmalonyl-CoA <=> Succinyl-CoA (R00833, EC 5.4.99.2). Catalysed by methylmalonyl-CoA mutase: BDI_2302, BDI_2303.

## Further reactions
- Acetyl-CoA => Malonyl-CoA. ATP + Acetyl-CoA + HCO3- <=> ADP + Orthophosphate + Malonyl-CoA (R00742, EC 6.4.1.2). Catalysed by acetyl-CoA carboxylase, biotin carboxylase subunit: BDI_0076.
- (2S)-Ethylmalonyl-CoA <=> (2R)-Ethylmalonyl-CoA (R09979, EC 5.1.99.1). Catalysed by methylmalonyl-CoA/ethylmalonyl-CoA epimerase: BDI_0164.
- D-Erythrose 4-phosphate + Glycerone phosphate => Sedoheptulose 1,7-bisphosphate. Sedoheptulose 1,7-bisphosphate <=> Glycerone phosphate + D-Erythrose 4-phosphate (R01829, EC 4.1.2.13). Catalysed by fructose-bisphosphate aldolase, class II: BDI_1944; fructose-bisphosphate aldolase, class I: BDI_1480.
- Hydrogen peroxide => Oxygen. 2 Hydrogen peroxide <=> Oxygen + 2 H2O (R00009, EC 1.11.1.6). Catalysed by catalase: BDI_1740.
- Glycine => L-Serine. 5,10-Methylenetetrahydrofolate + Glycine + H2O <=> Tetrahydrofolate + L-Serine (R00945, EC 2.1.2.1). Catalysed by glycine hydroxymethyltransferase: BDI_1271.
- Acetate => Acetyl-CoA. ATP + Acetate + CoA <=> AMP + Diphosphate + Acetyl-CoA (R00235, EC 6.2.1.1). Catalysed by acetyl-CoA synthetase: BDI_2255.
- Formate + Tetrahydrofolate => 10-Formyltetrahydrofolate. Tetrahydrofolate + Formate + ATP <=> ADP + Orthophosphate + 10-Formyltetrahydrofolate (R00943, EC 6.3.4.3). Catalysed by formate--tetrahydrofolate ligase: BDI_1014.
- 10-Formyltetrahydrofolate => 5,10-Methenyltetrahydrofolate. 5,10-Methenyltetrahydrofolate + H2O <=> 10-Formyltetrahydrofolate + H+ (R01655, EC 3.5.4.9). Catalysed by methylenetetrahydrofolate dehydrogenase (NADP+) / methenyltetrahydrofolate cyclohydrolase: BDI_0219; methenyltetrahydrofolate cyclohydrolase: BDI_3647.
- 5,10-Methenyltetrahydrofolate => 5,10-Methylenetetrahydrofolate. 5,10-Methylenetetrahydrofolate + NADP+ <=> 5,10-Methenyltetrahydrofolate + NADPH (R01220, EC 1.5.1.5). Catalysed by methylenetetrahydrofolate dehydrogenase (NADP+) / methenyltetrahydrofolate cyclohydrolase: BDI_0219.
- 5,10-Methylenetetrahydrofolate => 5-Methyltetrahydrofolate. 5-Methyltetrahydrofolate + NAD+ <=> 5,10-Methylenetetrahydrofolate + NADH + H+ (R07168, EC 1.5.1.54). Catalysed by methylenetetrahydrofolate reductase (NADH): BDI_1777.
- Oxaloacetate => Phosphoenolpyruvate. ATP + Oxaloacetate <=> ADP + Phosphoenolpyruvate + CO2 (R00341, EC 4.1.1.49). Catalysed by phosphoenolpyruvate carboxykinase (ATP): BDI_2805.
- D-Ribose 5-phosphate <=> 5-Phospho-alpha-D-ribose 1-diphosphate. ATP + D-Ribose 5-phosphate <=> AMP + 5-Phospho-alpha-D-ribose 1-diphosphate (R01049, EC 2.7.6.1). Catalysed by ribose-phosphate pyrophosphokinase: BDI_3777.
- (Z)-But-2-ene-1,2,3-tricarboxylate <=> (2S,3R)-3-Hydroxybutane-1,2,3-tricarboxylate. (2S,3R)-3-Hydroxybutane-1,2,3-tricarboxylate <=> (Z)-But-2-ene-1,2,3-tricarboxylate + H2O (R04425, EC 4.2.1.99). Catalysed by aconitate hydratase A / 2-methylisocitrate dehydratase: BDI_1074.
- Pyruvate => Acetyl-CoA. Pyruvate + CoA + NAD+ <=> Acetyl-CoA + CO2 + NADH + H+ (R00209, EC 1.2.1.104). Catalysed by dihydrolipoyl dehydrogenase: BDI_0690, BDI_3052.
- 2-Oxoglutarate => Succinyl-CoA. 2-Oxoglutarate + CoA + NAD+ <=> Succinyl-CoA + CO2 + NADH + H+ (R08549, EC 1.2.1.105). Catalysed by dihydrolipoyl dehydrogenase: BDI_0690, BDI_3052; 2-oxoglutarate dehydrogenase E2 component (dihydrolipoamide succinyltransferase): BDI_0688.
- alpha-D-Glucose 6-phosphate <=> beta-D-Fructose 6-phosphate (R02740, EC 5.3.1.9). Catalysed by glucose-6-phosphate isomerase: BDI_0148; glucose-6-phosphate isomerase, archaeal: BDI_3291, BDI_3293.
- L-Serine => Ammonia + Pyruvate. L-Serine <=> Pyruvate + Ammonia (R00220, EC 4.3.1.17, 4.3.1.19). Catalysed by L-serine dehydratase: BDI_1340; threonine dehydratase: BDI_1979.
- D-Glucono-1,5-lactone => D-Gluconic acid. D-Glucono-1,5-lactone + H2O <=> D-Gluconic acid (R01519, EC 3.1.1.17). Catalysed by gluconolactonase: BDI_2661.

## Modules complete in this genome
- Serine biosynthesis, glycerate-3P => serine (M00020)
- Cysteine biosynthesis, serine => cysteine (M00021)
- Citrate cycle, first carbon oxidation, oxaloacetate => 2-oxoglutarate (M00010)
- Glycolysis, core module involving three-carbon compounds (M00002)
- Pentose phosphate pathway (Pentose phosphate cycle) (M00004)
- PRPP biosynthesis, ribose-5P => PRPP (M00005)
- Pentose phosphate pathway, oxidative phase, glucose-6P => ribulose-5P (M00006)
- Glycolysis (Embden-Meyerhof pathway), glucose => pyruvate (M00001)
- Pentose phosphate pathway, non-oxidative phase, fructose-6P => ribose-5P (M00007)
- Glycine cleavage system (M00621)
- Phosphate acetyltransferase-acetate kinase pathway, acetyl-CoA => acetate (M00579)
- CAM (Crassulacean acid metabolism), light (M00169)
